One subsystem of Reduced_model_CF_ZeLa_P4_Bio145 (LewisLabUCSD/iCHO3K), a genome-scale metabolic model of an organism or community that the file does not name: 11 reactions and 15 genes.

reaction | equation | compartment | EC | gene rule | PMID
GapFill-R07034 | 2 reduced glutathione + 5-hydroperoxy-6-trans-8,11,14-cis-eicosatetraenoate <=> h2o + oxidized glutathione + 5(s)-hete | cytosol | - | Gpx2 or Gpx7 or Gpx3 or Gpx6 or Gpx5 or Gpx1 or Gpx8 | -
RE3476 | NADP+ + 5(s)-hete <=> H+ + NADPH + 5-oxo-(6e,8z,11z,14z)-eicosatetraenoic acid | cytosol | - | Chcr2 or LOC100752270 or Chcr1 | -
Carbonyl Reductase (NADPH) | NADP+ + 5,12-dihydroxy-6,8,10,14-eicosatetraenoic acid <=> H+ + NADPH + 5-oxo-(6e,8z,11z,14z)-eicosatetraenoic acid | cytosol | - | LOC100771290 or Cbr3 | -
RE3526 | o2 + 2 5-oxo-(6e,8z,11z,14z)-eicosatetraenoic acid => 2 5-oxo-12(s)-hydroxy-eicosa-6e,8z,10e,14z-tetraenoate | cytosol | - | Alox12 | -
RE3470 | NADP+ + 5,12-dihydroxy-6,8,10,14-eicosatetraenoic acid <=> H+ + NADPH + 5-oxo-12(s)-hydroxy-eicosa-6e,8z,10e,14z-tetraenoate | cytosol | - | Chcr2 or LOC100752270 or Chcr1 | -
Arachidonate:Oxygen 12-Oxidoreductase | o2 + arachidonic acid => 12(S)-HPETE | endoplasmic reticulum | - | Alox12 | -
Glutathione Peroxidase | 12(S)-HPETE <=> (5z,9e,14z)-(8xi,11r,12s)-11,12-epoxy-8-hydroxyicosa-5,9,14-trienoate | endoplasmic reticulum | - | Gpx7 or Prdx6 or Gpx8 or Gpx4 or Gpx2 or Gpx6 or Gpx3 or Gpx5 or Gpx1 | -
Arachidonate:Oxygen 12-Oxidoreductase | o2 + arachidonic acid => 12(S)-HPETE | peroxisome | - | Alox12 | -
Glutathione Peroxidase | 12(S)-HPETE <=> (5z,9e,14z)-(8xi,11r,12s)-11,12-epoxy-8-hydroxyicosa-5,9,14-trienoate | peroxisome | - | Gpx7 or Prdx6 or Gpx8 or Gpx4 or Gpx2 or Gpx6 or Gpx3 or Gpx5 or Gpx1 | -
RE3520 | 12(S)-HPETE <=> (5z,9e,14z)-(8xi,11r,12s)-11,12-epoxy-8-hydroxyicosa-5,9,14-trienoate | cytosol | - | Gpx4 | -
RE3520 | 12(S)-HPETE <=> (5z,9e,14z)-(8xi,11r,12s)-11,12-epoxy-8-hydroxyicosa-5,9,14-trienoate | extracellular space | - | Gpx5 or Gpx6 or Gpx7 or Gpx3 | -

Genes: Gpx2, Gpx7, Gpx3, Gpx6, Gpx5, Gpx1, Gpx8, LOC100771290, Cbr3, Alox12, Prdx6, Gpx4, Chcr2, LOC100752270, Chcr1

Subsystem: ARACHIDONIC ACID METABOLISM